Pathway: Metabolic pathways - Verticillium dahliae (part 1 of 9)
KEGG pathway vda01100
Organism: Verticillium dahliae (Eukaryotes > Fungi > Ascomycetes > Sordariomycetes)
Projected from a reference pathway through KEGG orthologs, so not all of it need apply to this organism.
Class: Pathway map

Fatty acid biosynthesis, elongation (module M00083, complete in this genome):
(1) Acetyl-[acyl-carrier protein] + Malonyl-[acyl-carrier protein] <=> Acetoacetyl-[acp]. Acetyl-[acyl-carrier protein] + Malonyl-[acyl-carrier protein] <=> Acetoacetyl-[acp] + CO2 + Acyl-carrier protein (R04355, EC 2.3.1.179, 2.3.1.86). Catalysed by fatty acid synthase subunit alpha, fungi type: VDAG_00632; 3-oxoacyl-[acyl-carrier-protein] synthase II: VDAG_06409.
(2) Acetoacetyl-[acp] <=> (3R)-3-Hydroxybutanoyl-[acyl-carrier protein]. (3R)-3-Hydroxybutanoyl-[acyl-carrier protein] + NADP+ <=> Acetoacetyl-[acp] + NADPH + H+ (R04533, EC 1.1.1.100, 2.3.1.86). Catalysed by 3-oxoacyl-[acyl-carrier protein] reductase: VDAG_00183, VDAG_01146, VDAG_03451, VDAG_07401, VDAG_07542; fatty acid synthase subunit alpha, fungi type: VDAG_00632.
(3) (3R)-3-Hydroxybutanoyl-[acyl-carrier protein] <=> But-2-enoyl-[acyl-carrier protein]. (3R)-3-Hydroxybutanoyl-[acyl-carrier protein] <=> But-2-enoyl-[acyl-carrier protein] + H2O (R04428, EC 2.3.1.86). Catalysed by fatty acid synthase subunit beta, fungi type: VDAG_00631.
(4) But-2-enoyl-[acyl-carrier protein] <=> Butyryl-[acp]. Butyryl-[acp] + NADP+ <=> But-2-enoyl-[acyl-carrier protein] + NADPH + H+ (R04430, EC 2.3.1.86, 1.3.1.-). Catalysed by fatty acid synthase subunit beta, fungi type: VDAG_00631; mitochondrial enoyl-[acyl-carrier protein] reductase / trans-2-enoyl-CoA reductase: VDAG_01873.
(5) Butyryl-[acp] + Malonyl-[acyl-carrier protein] <=> 3-Oxohexanoyl-[acp]. Butyryl-[acp] + Malonyl-[acyl-carrier protein] <=> 3-Oxohexanoyl-[acp] + CO2 + Acyl-carrier protein (R04952, EC 2.3.1.179, 2.3.1.86). Catalysed by fatty acid synthase subunit alpha, fungi type: VDAG_00632; 3-oxoacyl-[acyl-carrier-protein] synthase II: VDAG_06409.
(6) 3-Oxohexanoyl-[acp] <=> (3R)-3-Hydroxyhexanoyl-[acyl-carrier protein]. (3R)-3-Hydroxyhexanoyl-[acyl-carrier protein] + NADP+ <=> 3-Oxohexanoyl-[acp] + NADPH + H+ (R04953, EC 1.1.1.100, 2.3.1.86). Catalysed by 3-oxoacyl-[acyl-carrier protein] reductase: VDAG_00183, VDAG_01146, VDAG_03451, VDAG_07401, VDAG_07542; fatty acid synthase subunit alpha, fungi type: VDAG_00632.
(7) (3R)-3-Hydroxyhexanoyl-[acyl-carrier protein] <=> trans-Hex-2-enoyl-[acp]. (3R)-3-Hydroxyhexanoyl-[acyl-carrier protein] <=> trans-Hex-2-enoyl-[acp] + H2O (R04954, EC 2.3.1.86). Catalysed by fatty acid synthase subunit beta, fungi type: VDAG_00631.
(8) trans-Hex-2-enoyl-[acp] <=> Hexanoyl-[acp]. Hexanoyl-[acp] + NADP+ <=> trans-Hex-2-enoyl-[acp] + NADPH + H+ (R04956, EC 2.3.1.86, 1.3.1.-). Catalysed by fatty acid synthase subunit beta, fungi type: VDAG_00631; mitochondrial enoyl-[acyl-carrier protein] reductase / trans-2-enoyl-CoA reductase: VDAG_01873.
(9) Hexanoyl-[acp] + Malonyl-[acyl-carrier protein] <=> 3-Oxooctanoyl-[acp]. Hexanoyl-[acp] + Malonyl-[acyl-carrier protein] <=> 3-Oxooctanoyl-[acp] + CO2 + Acyl-carrier protein (R04957, EC 2.3.1.179, 2.3.1.86). Catalysed by fatty acid synthase subunit alpha, fungi type: VDAG_00632; 3-oxoacyl-[acyl-carrier-protein] synthase II: VDAG_06409.
(10) 3-Oxooctanoyl-[acp] <=> (3R)-3-Hydroxyoctanoyl-[acyl-carrier protein]. (3R)-3-Hydroxyoctanoyl-[acyl-carrier protein] + NADP+ <=> 3-Oxooctanoyl-[acp] + NADPH + H+ (R04536, EC 1.1.1.100, 2.3.1.86). Catalysed by 3-oxoacyl-[acyl-carrier protein] reductase: VDAG_00183, VDAG_01146, VDAG_03451, VDAG_07401, VDAG_07542; fatty acid synthase subunit alpha, fungi type: VDAG_00632.
(11) (3R)-3-Hydroxyoctanoyl-[acyl-carrier protein] <=> trans-Oct-2-enoyl-[acp]. (3R)-3-Hydroxyoctanoyl-[acyl-carrier protein] <=> trans-Oct-2-enoyl-[acp] + H2O (R04537, EC 2.3.1.86). Catalysed by fatty acid synthase subunit beta, fungi type: VDAG_00631.
(12) trans-Oct-2-enoyl-[acp] <=> Octanoyl-[acp]. Octanoyl-[acp] + NADP+ <=> trans-Oct-2-enoyl-[acp] + NADPH + H+ (R04959, EC 2.3.1.86, 1.3.1.-). Catalysed by fatty acid synthase subunit beta, fungi type: VDAG_00631; mitochondrial enoyl-[acyl-carrier protein] reductase / trans-2-enoyl-CoA reductase: VDAG_01873.
(13) Octanoyl-[acp] + Malonyl-[acyl-carrier protein] <=> 3-Oxodecanoyl-[acp]. Octanoyl-[acp] + Malonyl-[acyl-carrier protein] <=> 3-Oxodecanoyl-[acp] + CO2 + Acyl-carrier protein (R04960, EC 2.3.1.179, 2.3.1.86). Catalysed by fatty acid synthase subunit alpha, fungi type: VDAG_00632; 3-oxoacyl-[acyl-carrier-protein] synthase II: VDAG_06409.
(14) 3-Oxodecanoyl-[acp] <=> (3R)-3-Hydroxydecanoyl-[acyl-carrier protein]. (3R)-3-Hydroxydecanoyl-[acyl-carrier protein] + NADP+ <=> 3-Oxodecanoyl-[acp] + NADPH (R04534, EC 1.1.1.100, 2.3.1.86). Catalysed by 3-oxoacyl-[acyl-carrier protein] reductase: VDAG_00183, VDAG_01146, VDAG_03451, VDAG_07401, VDAG_07542; fatty acid synthase subunit alpha, fungi type: VDAG_00632.
(15) (3R)-3-Hydroxydecanoyl-[acyl-carrier protein] <=> trans-Dec-2-enoyl-[acp]. (3R)-3-Hydroxydecanoyl-[acyl-carrier protein] <=> trans-Dec-2-enoyl-[acp] + H2O (R04535, EC 2.3.1.86). Catalysed by fatty acid synthase subunit beta, fungi type: VDAG_00631.
(16) trans-Dec-2-enoyl-[acp] <=> Decanoyl-[acp]. Decanoyl-[acp] + NADP+ <=> trans-Dec-2-enoyl-[acp] + NADPH + H+ (R04962, EC 2.3.1.86, 1.3.1.-). Catalysed by fatty acid synthase subunit beta, fungi type: VDAG_00631; mitochondrial enoyl-[acyl-carrier protein] reductase / trans-2-enoyl-CoA reductase: VDAG_01873.
(17) Decanoyl-[acp] + Malonyl-[acyl-carrier protein] <=> 3-Oxododecanoyl-[acp]. Decanoyl-[acp] + Malonyl-[acyl-carrier protein] <=> 3-Oxododecanoyl-[acp] + CO2 + Acyl-carrier protein (R04963, EC 2.3.1.179, 2.3.1.86). Catalysed by fatty acid synthase subunit alpha, fungi type: VDAG_00632; 3-oxoacyl-[acyl-carrier-protein] synthase II: VDAG_06409.
(18) 3-Oxododecanoyl-[acp] <=> (3R)-3-Hydroxydodecanoyl-[acyl-carrier protein]. (3R)-3-Hydroxydodecanoyl-[acyl-carrier protein] + NADP+ <=> 3-Oxododecanoyl-[acp] + NADPH + H+ (R04964, EC 1.1.1.100, 2.3.1.86). Catalysed by 3-oxoacyl-[acyl-carrier protein] reductase: VDAG_00183, VDAG_01146, VDAG_03451, VDAG_07401, VDAG_07542; fatty acid synthase subunit alpha, fungi type: VDAG_00632.
(19) (3R)-3-Hydroxydodecanoyl-[acyl-carrier protein] <=> trans-Dodec-2-enoyl-[acp]. (3R)-3-Hydroxydodecanoyl-[acyl-carrier protein] <=> trans-Dodec-2-enoyl-[acp] + H2O (R04965, EC 2.3.1.86). Catalysed by fatty acid synthase subunit beta, fungi type: VDAG_00631.
(20) trans-Dodec-2-enoyl-[acp] <=> Dodecanoyl-[acyl-carrier protein]. Dodecanoyl-[acyl-carrier protein] + NADP+ <=> trans-Dodec-2-enoyl-[acp] + NADPH + H+ (R04725, EC 2.3.1.86, 1.3.1.-). Catalysed by fatty acid synthase subunit beta, fungi type: VDAG_00631; mitochondrial enoyl-[acyl-carrier protein] reductase / trans-2-enoyl-CoA reductase: VDAG_01873.
(21) Dodecanoyl-[acyl-carrier protein] + Malonyl-[acyl-carrier protein] <=> 3-Oxotetradecanoyl-[acp]. Dodecanoyl-[acyl-carrier protein] + Malonyl-[acyl-carrier protein] <=> 3-Oxotetradecanoyl-[acp] + CO2 + Acyl-carrier protein (R04726, EC 2.3.1.179, 2.3.1.86). Catalysed by fatty acid synthase subunit alpha, fungi type: VDAG_00632; 3-oxoacyl-[acyl-carrier-protein] synthase II: VDAG_06409.
(22) 3-Oxotetradecanoyl-[acp] <=> (3R)-3-Hydroxytetradecanoyl-[acyl-carrier protein]. (3R)-3-Hydroxytetradecanoyl-[acyl-carrier protein] + NADP+ <=> 3-Oxotetradecanoyl-[acp] + NADPH + H+ (R04566, EC 1.1.1.100, 2.3.1.86). Catalysed by 3-oxoacyl-[acyl-carrier protein] reductase: VDAG_00183, VDAG_01146, VDAG_03451, VDAG_07401, VDAG_07542; fatty acid synthase subunit alpha, fungi type: VDAG_00632.
(23) (3R)-3-Hydroxytetradecanoyl-[acyl-carrier protein] <=> trans-Tetradec-2-enoyl-[acp]. (3R)-3-Hydroxytetradecanoyl-[acyl-carrier protein] <=> trans-Tetradec-2-enoyl-[acp] + H2O (R04568, EC 2.3.1.86). Catalysed by fatty acid synthase subunit beta, fungi type: VDAG_00631.
(24) trans-Tetradec-2-enoyl-[acp] <=> Tetradecanoyl-[acp]. Tetradecanoyl-[acp] + NADP+ <=> trans-Tetradec-2-enoyl-[acp] + NADPH + H+ (R04967, EC 2.3.1.86, 1.3.1.-). Catalysed by fatty acid synthase subunit beta, fungi type: VDAG_00631; mitochondrial enoyl-[acyl-carrier protein] reductase / trans-2-enoyl-CoA reductase: VDAG_01873.
(25) Tetradecanoyl-[acp] + Malonyl-[acyl-carrier protein] <=> 3-Oxohexadecanoyl-[acp]. Tetradecanoyl-[acp] + Malonyl-[acyl-carrier protein] <=> 3-Oxohexadecanoyl-[acp] + CO2 + Acyl-carrier protein (R04968, EC 2.3.1.179, 2.3.1.86). Catalysed by fatty acid synthase subunit alpha, fungi type: VDAG_00632; 3-oxoacyl-[acyl-carrier-protein] synthase II: VDAG_06409.
(26) 3-Oxohexadecanoyl-[acp] <=> (3R)-3-Hydroxypalmitoyl-[acyl-carrier protein]. (3R)-3-Hydroxypalmitoyl-[acyl-carrier protein] + NADP+ <=> 3-Oxohexadecanoyl-[acp] + NADPH + H+ (R04543, EC 1.1.1.100, 2.3.1.86). Catalysed by 3-oxoacyl-[acyl-carrier protein] reductase: VDAG_00183, VDAG_01146, VDAG_03451, VDAG_07401, VDAG_07542; fatty acid synthase subunit alpha, fungi type: VDAG_00632.
(27) (3R)-3-Hydroxypalmitoyl-[acyl-carrier protein] <=> trans-Hexadec-2-enoyl-[acp]. (3R)-3-Hydroxypalmitoyl-[acyl-carrier protein] <=> trans-Hexadec-2-enoyl-[acp] + H2O (R04544, EC 2.3.1.86). Catalysed by fatty acid synthase subunit beta, fungi type: VDAG_00631.
(28) trans-Hexadec-2-enoyl-[acp] <=> Hexadecanoyl-[acp]. Hexadecanoyl-[acp] + NADP+ <=> trans-Hexadec-2-enoyl-[acp] + NADPH + H+ (R04970, EC 2.3.1.86, 1.3.1.-). Catalysed by fatty acid synthase subunit beta, fungi type: VDAG_00631; mitochondrial enoyl-[acyl-carrier protein] reductase / trans-2-enoyl-CoA reductase: VDAG_01873.

Ergocalciferol biosynthesis, FPP => ergosterol/ergocalciferol (module M00102, complete in this genome):
(1) trans,trans-Farnesyl diphosphate <=> Presqualene diphosphate. 2 trans,trans-Farnesyl diphosphate <=> Diphosphate + Presqualene diphosphate (R00702, EC 2.5.1.21). Catalysed by farnesyl-diphosphate farnesyltransferase: VDAG_06011.
(2) Presqualene diphosphate <=> Squalene. Presqualene diphosphate + NADPH + H+ <=> Diphosphate + Squalene + NADP+ (R02872, EC 2.5.1.21). Catalysed by farnesyl-diphosphate farnesyltransferase: VDAG_06011.
(3) Squalene <=> (S)-2,3-Epoxysqualene. Squalene + Oxygen + [Reduced NADPH---hemoprotein reductase] <=> (S)-2,3-Epoxysqualene + [Oxidized NADPH---hemoprotein reductase] + H2O (R02874, EC 1.14.14.17). Catalysed by squalene monooxygenase: VDAG_01934.
(4) (S)-2,3-Epoxysqualene <=> Lanosterol (R03199, EC 5.4.99.7). Catalysed by lanosterol synthase: VDAG_01664, VDAG_09360.
(5) Lanosterol <=> 4,4-Dimethyl-5alpha-cholesta-8,14,24-trien-3beta-ol. Lanosterol + 3 [Reduced NADPH---hemoprotein reductase] + 3 Oxygen <=> 4,4-Dimethyl-5alpha-cholesta-8,14,24-trien-3beta-ol + Formate + 3 [Oxidized NADPH---hemoprotein reductase] + 4 H2O (R05640, EC 1.14.14.154). Catalysed by sterol 14alpha-demethylase: VDAG_04380.
(6) 4,4-Dimethyl-5alpha-cholesta-8,14,24-trien-3beta-ol <=> 14-Demethyllanosterol. 14-Demethyllanosterol + NADP+ <=> 4,4-Dimethyl-5alpha-cholesta-8,14,24-trien-3beta-ol + NADPH + H+ (R05639, EC 1.3.1.70). Catalysed by Delta14-sterol reductase: VDAG_09749.
(7) 14-Demethyllanosterol <=> 4alpha-Methylzymosterol-4-carboxylate. 14-Demethyllanosterol + 6 Ferrocytochrome b5 + 3 Oxygen + 6 H+ <=> 4alpha-Methylzymosterol-4-carboxylate + 6 Ferricytochrome b5 + 4 H2O (R07509, EC 1.14.18.9). Catalysed by methylsterol monooxygenase: VDAG_08931.
(8) 4alpha-Methylzymosterol-4-carboxylate <=> 3-Keto-4-methylzymosterol. 4alpha-Methylzymosterol-4-carboxylate + NADP+ <=> 3-Keto-4-methylzymosterol + NADPH + H+ + CO2 (R07494, EC 1.1.1.170). Catalysed by sterol-4alpha-carboxylate 3-dehydrogenase (decarboxylating): VDAG_04277.
(9) 3-Keto-4-methylzymosterol <=> 4alpha-Methylzymosterol. 3-Keto-4-methylzymosterol + NADPH + H+ <=> 4alpha-Methylzymosterol + NADP+ (R07495, EC 1.1.1.270). Catalysed by 3-keto steroid reductase: VDAG_01545.
(10) 4alpha-Methylzymosterol <=> 4alpha-Carboxy-5alpha-cholesta-8,24-dien-3beta-ol. 4alpha-Methylzymosterol + 6 Ferrocytochrome b5 + 3 Oxygen + 6 H+ <=> 4alpha-Carboxy-5alpha-cholesta-8,24-dien-3beta-ol + 6 Ferricytochrome b5 + 4 H2O (R12403, EC 1.14.18.9). Catalysed by methylsterol monooxygenase: VDAG_08931.
(11) 4alpha-Carboxy-5alpha-cholesta-8,24-dien-3beta-ol <=> Zymosterone. 4alpha-Carboxy-5alpha-cholesta-8,24-dien-3beta-ol + NADP+ <=> Zymosterone + NADPH + H+ + CO2 (R12404, EC 1.1.1.170). Catalysed by sterol-4alpha-carboxylate 3-dehydrogenase (decarboxylating): VDAG_04277.
(12) Zymosterone <=> Zymosterol. Zymosterone + NADPH + H+ <=> Zymosterol + NADP+ (R12405, EC 1.1.1.270). Catalysed by 3-keto steroid reductase: VDAG_01545.
(13) Zymosterol <=> Fecosterol. S-Adenosyl-L-methionine + Zymosterol <=> S-Adenosyl-L-homocysteine + Fecosterol (R04427, EC 2.1.1.41). Catalysed by sterol 24-C-methyltransferase: VDAG_01643, VDAG_06572.
(14) Fecosterol <=> Episterol (R07497). Catalysed by C-8 sterol isomerase: VDAG_01363.
(15) Episterol <=> 5-Dehydroepisterol. Episterol + 2 Ferrocytochrome b5 + Oxygen + 2 H+ <=> 5-Dehydroepisterol + 2 Ferricytochrome b5 + 2 H2O (R07491, EC 1.14.19.20). Catalysed by Delta7-sterol 5-desaturase: VDAG_00248, VDAG_06314.
(16) 5-Dehydroepisterol <=> Ergosta-5,7,22,24(28)-tetraen-3beta-ol. 5-Dehydroepisterol + NADPH + H+ + Oxygen <=> Ergosta-5,7,22,24(28)-tetraen-3beta-ol + NADP+ + 2 H2O (R07506, EC 1.14.19.41). Catalysed by sterol 22-desaturase: VDAG_00367, VDAG_08476.
(17) Ergosta-5,7,22,24(28)-tetraen-3beta-ol <=> Ergosterol. Ergosterol + NADP+ <=> Ergosta-5,7,22,24(28)-tetraen-3beta-ol + NADPH + H+ (R05641, EC 1.3.1.71). Catalysed by Delta24(24(1))-sterol reductase: VDAG_00245, VDAG_06020.
(18) Ergosterol <=> Vitamin D2. Ergosterol + hn <=> Vitamin D2 (R03677). Non-enzymatic.

N-glycan precursor biosynthesis (module M00055, complete in this genome):
(1) Dolichyl phosphate <=> N-Acetyl-D-glucosaminyldiphosphodolichol. UDP-N-acetyl-alpha-D-glucosamine + Dolichyl phosphate <=> UMP + N-Acetyl-D-glucosaminyldiphosphodolichol (R05969, EC 2.7.8.15). Catalysed by UDP-N-acetylglucosamine--dolichyl-phosphate N-acetylglucosaminephosphotransferase: VDAG_00557.
(2) N-Acetyl-D-glucosaminyldiphosphodolichol <=> N,N'-Chitobiosyldiphosphodolichol. UDP-N-acetyl-D-glucosamine + N-Acetyl-D-glucosaminyldiphosphodolichol <=> UDP + N,N'-Chitobiosyldiphosphodolichol (R05970, EC 2.4.1.141). Catalysed by beta-1,4-N-acetylglucosaminyltransferase: VDAG_01525; beta-1,4-N-acetylglucosaminyltransferase: VDAG_07750.
(3) N,N'-Chitobiosyldiphosphodolichol <=> (GlcNAc)2 (Man)1 (PP-Dol)1. GDP-D-mannose + N,N'-Chitobiosyldiphosphodolichol <=> GDP + G00003 (R05972, EC 2.4.1.142). Catalysed by beta-1,4-mannosyltransferase: VDAG_00610.
(4) (GlcNAc)2 (Man)1 (PP-Dol)1 <=> (GlcNAc)2 (Man)2 (PP-Dol)1. GDP-D-mannose + G00003 <=> GDP + G00004 (R05973, EC 2.4.1.132). Catalysed by alpha-1,3/alpha-1,6-mannosyltransferase: VDAG_07149.
(5) (GlcNAc)2 (Man)2 (PP-Dol)1 <=> (GlcNAc)2 (Man)3 (PP-Dol)1. GDP-D-mannose + G00004 <=> GDP + G00005 (R06238, EC 2.4.1.257). Catalysed by alpha-1,3/alpha-1,6-mannosyltransferase: VDAG_07149.
(6) (GlcNAc)2 (Man)3 (PP-Dol)1 <=> (GlcNAc)2 (Man)4 (PP-Dol)1. G00005 + GDP-D-mannose <=> G10526 + GDP (R06127, EC 2.4.1.131). Catalysed by alpha-1,2-mannosyltransferase: VDAG_07500.
(7) (GlcNAc)2 (Man)4 (PP-Dol)1 <=> (GlcNAc)2 (Man)5 (PP-Dol)1. G10526 + GDP-D-mannose <=> G00006 + GDP (R06128, EC 2.4.1.131). Catalysed by alpha-1,2-mannosyltransferase: VDAG_07500.
(8) (GlcNAc)2 (Man)5 (PP-Dol)1 <=> (GlcNAc)2 (Man)6 (PP-Dol)1. Dolichyl phosphate D-mannose + G00006 <=> Dolichyl phosphate + G10595 (R06258, EC 2.4.1.258). Catalysed by alpha-1,3-mannosyltransferase: VDAG_09914.
(9) (GlcNAc)2 (Man)6 (PP-Dol)1 <=> (GlcNAc)2 (Man)7 (PP-Dol)1. Dolichyl phosphate D-mannose + G10595 <=> Dolichyl phosphate + G10596 (R06259, EC 2.4.1.259). Catalysed by alpha-1,2-mannosyltransferase: VDAG_07954.
(10) (GlcNAc)2 (Man)7 (PP-Dol)1 <=> (GlcNAc)2 (Man)8 (PP-Dol)1. Dolichyl phosphate D-mannose + G10596 <=> Dolichyl phosphate + G10597 (R06260, EC 2.4.1.260). Catalysed by alpha-1,6-mannosyltransferase: VDAG_04507.
(11) (GlcNAc)2 (Man)8 (PP-Dol)1 <=> (GlcNAc)2 (Man)9 (PP-Dol)1. Dolichyl phosphate D-mannose + G10597 <=> Dolichyl phosphate + G00007 (R06261, EC 2.4.1.261). Catalysed by alpha-1,2-mannosyltransferase: VDAG_07954.
(12) From the substrate of step 1: Dolichyl phosphate <=> Dolichyl beta-D-glucosyl phosphate. UDP-glucose + Dolichyl phosphate <=> UDP + Dolichyl beta-D-glucosyl phosphate (R01005, EC 2.4.1.117). Catalysed by dolichyl-phosphate beta-glucosyltransferase: VDAG_01935.
(13) Dolichyl beta-D-glucosyl phosphate + (GlcNAc)2 (Man)9 (PP-Dol)1 <=> (Glc)1 (GlcNAc)2 (Man)9 (PP-Dol)1. Dolichyl D-glucosyl phosphate + G00007 <=> Dolichyl phosphate + G10598 (R06262, EC 2.4.1.267). Catalysed by alpha-1,3-glucosyltransferase: VDAG_04266.
(14) (Glc)1 (GlcNAc)2 (Man)9 (PP-Dol)1 <=> (Glc)2 (GlcNAc)2 (Man)9 (PP-Dol)1. Dolichyl D-glucosyl phosphate + G10598 <=> Dolichyl phosphate + G10599 (R06263, EC 2.4.1.265). Catalysed by alpha-1,3-glucosyltransferase: VDAG_03721.
(15) (Glc)2 (GlcNAc)2 (Man)9 (PP-Dol)1 <=> (Glc)3 (GlcNAc)2 (Man)9 (PP-Dol)1. Dolichyl D-glucosyl phosphate + G10599 <=> Dolichyl phosphate + G00008 (R06264, EC 2.4.1.256). Catalysed by alpha-1,2-glucosyltransferase: VDAG_07893.

Citrate cycle (TCA cycle, Krebs cycle) (module M00009, complete in this genome):
(1) Acetyl-CoA + Oxaloacetate <=> Citrate. Citrate + CoA <=> Acetyl-CoA + H2O + Oxaloacetate (R00351, EC 2.3.3.1, 2.3.3.5). Catalysed by citrate synthase: VDAG_03946; 2-methylcitrate synthase: VDAG_02769.
(2) Citrate <=> Isocitrate. Citrate <=> cis-Aconitate + H2O (R01325, EC 4.2.1.3). Catalysed by aconitate hydratase: VDAG_02332. Then: Isocitrate <=> cis-Aconitate + H2O (R01900, EC 4.2.1.3). Catalysed by aconitate hydratase: VDAG_02332. Alternatively: Citrate <=> Isocitrate (R01324, EC 4.2.1.3). Catalysed by aconitate hydratase: VDAG_02332.
(3) Isocitrate <=> 2-Oxoglutarate. Isocitrate + NADP+ <=> Oxalosuccinate + NADPH + H+ (R01899, EC 1.1.1.42). Catalysed by isocitrate dehydrogenase: VDAG_00099. Then: Oxalosuccinate <=> 2-Oxoglutarate + CO2 (R00268, EC 1.1.1.42). Catalysed by isocitrate dehydrogenase: VDAG_00099. Alternatively: Isocitrate + NADP+ <=> 2-Oxoglutarate + CO2 + NADPH + H+ (R00267, EC 1.1.1.42). Catalysed by isocitrate dehydrogenase: VDAG_00099. Alternatively: Isocitrate + NAD+ <=> 2-Oxoglutarate + CO2 + NADH + H+ (R00709, EC 1.1.1.41). Catalysed by isocitrate dehydrogenase (NAD+): VDAG_00455, VDAG_02872.
(4) 2-Oxoglutarate + Enzyme N6-(lipoyl)lysine => [Dihydrolipoyllysine-residue succinyltransferase] S-succinyldihydrolipoyllysine. 2-Oxoglutarate + Thiamin diphosphate <=> 3-Carboxy-1-hydroxypropyl-ThPP + CO2 (R00621, EC 1.2.4.2). Catalysed by 2-oxoglutarate dehydrogenase E1 component: VDAG_10018. Then: 3-Carboxy-1-hydroxypropyl-ThPP + Enzyme N6-(lipoyl)lysine <=> [Dihydrolipoyllysine-residue succinyltransferase] S-succinyldihydrolipoyllysine + Thiamin diphosphate (R03316, EC 1.2.4.2). Catalysed by 2-oxoglutarate dehydrogenase E1 component: VDAG_10018. Alternatively: 2-Oxoglutarate + Enzyme N6-(lipoyl)lysine <=> [Dihydrolipoyllysine-residue succinyltransferase] S-succinyldihydrolipoyllysine + CO2 (R01700, EC 1.2.4.2). Catalysed by 2-oxoglutarate dehydrogenase E1 component: VDAG_10018.
(5) [Dihydrolipoyllysine-residue succinyltransferase] S-succinyldihydrolipoyllysine => Succinyl-CoA + Enzyme N6-(dihydrolipoyl)lysine. Succinyl-CoA + Enzyme N6-(dihydrolipoyl)lysine <=> CoA + [Dihydrolipoyllysine-residue succinyltransferase] S-succinyldihydrolipoyllysine (R02570, EC 2.3.1.61). Catalysed by 2-oxoglutarate dehydrogenase E2 component (dihydrolipoamide succinyltransferase): VDAG_08861.
(6) Enzyme N6-(dihydrolipoyl)lysine <=> Enzyme N6-(lipoyl)lysine. Enzyme N6-(dihydrolipoyl)lysine + NAD+ <=> Enzyme N6-(lipoyl)lysine + NADH + H+ (R07618, EC 1.8.1.4). Catalysed by dihydrolipoyl dehydrogenase: VDAG_09433.
(7) Succinyl-CoA <=> Succinate. GTP + Succinate + CoA <=> GDP + Orthophosphate + Succinyl-CoA (R00432, EC 6.2.1.4). Catalysed by succinyl-CoA synthetase alpha subunit: VDAG_04750; succinyl-CoA synthetase beta subunit: VDAG_07511. Alternatively: ITP + Succinate + CoA <=> IDP + Orthophosphate + Succinyl-CoA (R00727, EC 6.2.1.4). Catalysed by succinyl-CoA synthetase alpha subunit: VDAG_04750; succinyl-CoA synthetase beta subunit: VDAG_07511.
(8) Succinate <=> Fumarate. Quinone + Succinate <=> Hydroquinone + Fumarate (R02164, EC 1.3.5.1). Catalysed by succinate dehydrogenase (ubiquinone) flavoprotein subunit: VDAG_04207; succinate dehydrogenase (ubiquinone) iron-sulfur subunit: VDAG_04438; succinate dehydrogenase (ubiquinone) cytochrome b560 subunit: VDAG_09314; succinate dehydrogenase (ubiquinone) membrane anchor subunit: VDAG_00917.
(9) Fumarate <=> (S)-Malate. (S)-Malate <=> Fumarate + H2O (R01082, EC 4.2.1.2). Catalysed by fumarate hydratase, class II: VDAG_02742.
(10) (S)-Malate <=> Oxaloacetate. (S)-Malate + NAD+ <=> Oxaloacetate + NADH + H+ (R00342, EC 1.1.1.37). Catalysed by malate dehydrogenase: VDAG_06317, VDAG_08259.

Pentose phosphate pathway (Pentose phosphate cycle) (module M00004, complete in this genome):
(1) beta-D-Glucose 6-phosphate <=> D-Glucono-1,5-lactone 6-phosphate. beta-D-Glucose 6-phosphate + NADP+ <=> D-Glucono-1,5-lactone 6-phosphate + NADPH + H+ (R02736, EC 1.1.1.363, 1.1.1.49). Catalysed by glucose-6-phosphate 1-dehydrogenase: VDAG_04488. Alternatively: beta-D-Glucose 6-phosphate + NAD+ <=> D-Glucono-1,5-lactone 6-phosphate + NADH + H+ (R10907, EC 1.1.1.363). Catalysed by glucose-6-phosphate 1-dehydrogenase: VDAG_04488.
(2) D-Glucono-1,5-lactone 6-phosphate <=> 6-Phospho-D-gluconate. D-Glucono-1,5-lactone 6-phosphate + H2O <=> 6-Phospho-D-gluconate (R02035, EC 3.1.1.31). Catalysed by 6-phosphogluconolactonase: VDAG_06513.
(3) 6-Phospho-D-gluconate <=> D-Ribulose 5-phosphate. 6-Phospho-D-gluconate + NADP+ <=> D-Ribulose 5-phosphate + CO2 + NADPH + H+ (R01528, EC 1.1.1.44). Catalysed by 6-phosphogluconate dehydrogenase: VDAG_04413. Alternatively: 6-Phospho-D-gluconate + NAD+ <=> D-Ribulose 5-phosphate + CO2 + NADH + H+ (R10221, EC 1.1.1.343). Catalysed by 6-phosphogluconate dehydrogenase: VDAG_04413.
(4) D-Ribulose 5-phosphate <=> D-Xylulose 5-phosphate (R01529, EC 5.1.3.1). Catalysed by ribulose-phosphate 3-epimerase: VDAG_08773.
(5) From the product of step 3: D-Ribulose 5-phosphate <=> D-Ribose 5-phosphate. D-Ribose 5-phosphate <=> D-Ribulose 5-phosphate (R01056, EC 5.3.1.6). Catalysed by ribose 5-phosphate isomerase A: VDAG_08063.
(6) D-Ribose 5-phosphate + D-Xylulose 5-phosphate <=> Sedoheptulose 7-phosphate + D-Glyceraldehyde 3-phosphate. Sedoheptulose 7-phosphate + D-Glyceraldehyde 3-phosphate <=> D-Ribose 5-phosphate + D-Xylulose 5-phosphate (R01641, EC 2.2.1.1). Catalysed by transketolase: VDAG_00251.
(7) Sedoheptulose 7-phosphate + D-Glyceraldehyde 3-phosphate <=> D-Erythrose 4-phosphate + D-Fructose 6-phosphate (R08575, EC 2.2.1.2). Catalysed by transaldolase: VDAG_02628, VDAG_04527.
(8) D-Erythrose 4-phosphate + D-Xylulose 5-phosphate <=> D-Fructose 6-phosphate + D-Glyceraldehyde 3-phosphate. D-Fructose 6-phosphate + D-Glyceraldehyde 3-phosphate <=> D-Erythrose 4-phosphate + D-Xylulose 5-phosphate (R01067, EC 2.2.1.1). Catalysed by transketolase: VDAG_00251.
(9) D-Fructose 6-phosphate <=> alpha-D-Glucose 6-phosphate. alpha-D-Glucose 6-phosphate <=> D-Fructose 6-phosphate (R13199, EC 5.3.1.9). Catalysed by glucose-6-phosphate isomerase: VDAG_00775.
(10) alpha-D-Glucose 6-phosphate <=> beta-D-Glucose 6-phosphate (R02739, EC 5.1.3.15, 5.3.1.9). Catalysed by glucose-6-phosphate 1-epimerase: VDAG_06807; glucose-6-phosphate isomerase: VDAG_00775.

Valine/isoleucine biosynthesis, pyruvate => valine / 2-oxobutanoate => isoleucine (module M00019, complete in this genome):
(1) Pyruvate <=> (S)-2-Acetolactate. (S)-2-Acetolactate + CO2 <=> 2 Pyruvate (R00226, EC 2.2.1.6). Catalysed by acetolactate synthase I/II/III large subunit: VDAG_07872; acetolactate synthase I/III small subunit: VDAG_01958.
(2) (S)-2-Acetolactate <=> 3-Hydroxy-3-methyl-2-oxobutanoic acid (R05071, EC 1.1.1.86). Catalysed by ketol-acid reductoisomerase: VDAG_08589.
(3) 3-Hydroxy-3-methyl-2-oxobutanoic acid => (R)-2,3-Dihydroxy-3-methylbutanoate. (R)-2,3-Dihydroxy-3-methylbutanoate + NADP+ <=> 3-Hydroxy-3-methyl-2-oxobutanoic acid + NADPH + H+ (R04440, EC 1.1.1.86). Catalysed by ketol-acid reductoisomerase: VDAG_08589.
Alternative to steps 2-3: (S)-2-Acetolactate => (R)-2,3-Dihydroxy-3-methylbutanoate. (R)-2,3-Dihydroxy-3-methylbutanoate + NADP+ <=> (S)-2-Acetolactate + NADPH + H+ (R04439, EC 1.1.1.86). Catalysed by ketol-acid reductoisomerase: VDAG_08589.
(4) (R)-2,3-Dihydroxy-3-methylbutanoate <=> 3-Methyl-2-oxobutanoic acid. (R)-2,3-Dihydroxy-3-methylbutanoate <=> 3-Methyl-2-oxobutanoic acid + H2O (R04441, EC 4.2.1.9). Catalysed by dihydroxy-acid dehydratase: VDAG_04620, VDAG_09671.
(5) 3-Methyl-2-oxobutanoic acid <=> L-Valine. L-Valine + 2-Oxoglutarate <=> 3-Methyl-2-oxobutanoic acid + L-Glutamate (R01214, EC 2.6.1.42). Catalysed by branched-chain amino acid aminotransferase: VDAG_01637, VDAG_01845, VDAG_02852, VDAG_05985.
(6) New starting compound: 2-Oxobutanoate <=> (S)-2-Aceto-2-hydroxybutanoate. Pyruvate + 2-Oxobutanoate <=> (S)-2-Aceto-2-hydroxybutanoate + CO2 (R08648, EC 2.2.1.6). Catalysed by acetolactate synthase I/II/III large subunit: VDAG_07872; acetolactate synthase I/III small subunit: VDAG_01958.
(7) (S)-2-Aceto-2-hydroxybutanoate <=> (R)-3-Hydroxy-3-methyl-2-oxopentanoate (R05069, EC 1.1.1.86). Catalysed by ketol-acid reductoisomerase: VDAG_08589.
(8) (R)-3-Hydroxy-3-methyl-2-oxopentanoate => (R)-2,3-Dihydroxy-3-methylpentanoate. (R)-2,3-Dihydroxy-3-methylpentanoate + NADP+ <=> (R)-3-Hydroxy-3-methyl-2-oxopentanoate + NADPH + H+ (R05068, EC 1.1.1.86). Catalysed by ketol-acid reductoisomerase: VDAG_08589.
(9) (R)-2,3-Dihydroxy-3-methylpentanoate <=> (S)-3-Methyl-2-oxopentanoic acid. (R)-2,3-Dihydroxy-3-methylpentanoate <=> (S)-3-Methyl-2-oxopentanoic acid + H2O (R05070, EC 4.2.1.9). Catalysed by dihydroxy-acid dehydratase: VDAG_04620, VDAG_09671.
(10) (S)-3-Methyl-2-oxopentanoic acid <=> L-Isoleucine. L-Isoleucine + 2-Oxoglutarate <=> (S)-3-Methyl-2-oxopentanoic acid + L-Glutamate (R02199, EC 2.6.1.42). Catalysed by branched-chain amino acid aminotransferase: VDAG_01637, VDAG_01845, VDAG_02852, VDAG_05985.

Histidine biosynthesis, PRPP => histidine (module M00026, complete in this genome):
(1) 5-Phospho-alpha-D-ribose 1-diphosphate <=> 1-(5-Phospho-D-ribosyl)-ATP. 1-(5-Phospho-D-ribosyl)-ATP + Diphosphate <=> ATP + 5-Phospho-alpha-D-ribose 1-diphosphate (R01071, EC 2.4.2.17). Catalysed by ATP phosphoribosyltransferase: VDAG_08760.
(2) 1-(5-Phospho-D-ribosyl)-ATP <=> Phosphoribosyl-AMP. 1-(5-Phospho-D-ribosyl)-ATP + H2O <=> Phosphoribosyl-AMP + Diphosphate (R04035, EC 3.6.1.31). Catalysed by phosphoribosyl-ATP pyrophosphohydrolase / phosphoribosyl-AMP cyclohydrolase / histidinol dehydrogenase: VDAG_06876.
(3) Phosphoribosyl-AMP <=> 5-(5-Phospho-D-ribosylaminoformimino)-1-(5-phosphoribosyl)-imidazole-4-carboxamide. Phosphoribosyl-AMP + H2O <=> 5-(5-Phospho-D-ribosylaminoformimino)-1-(5-phosphoribosyl)-imidazole-4-carboxamide (R04037, EC 3.5.4.19). Catalysed by phosphoribosyl-ATP pyrophosphohydrolase / phosphoribosyl-AMP cyclohydrolase / histidinol dehydrogenase: VDAG_06876.
(4) 5-(5-Phospho-D-ribosylaminoformimino)-1-(5-phosphoribosyl)-imidazole-4-carboxamide <=> N-(5'-Phospho-D-1'-ribulosylformimino)-5-amino-1-(5''-phospho-D-ribosyl)-4-imidazolecarboxamide (R04640, EC 5.3.1.16). Catalysed by phosphoribosylformimino-5-aminoimidazole carboxamide ribotide isomerase: VDAG_06549.
(5) N-(5'-Phospho-D-1'-ribulosylformimino)-5-amino-1-(5''-phospho-D-ribosyl)-4-imidazolecarboxamide <=> D-erythro-1-(Imidazol-4-yl)glycerol 3-phosphate. N-(5'-Phospho-D-1'-ribulosylformimino)-5-amino-1-(5''-phospho-D-ribosyl)-4-imidazolecarboxamide + L-Glutamine <=> D-erythro-1-(Imidazol-4-yl)glycerol 3-phosphate + 1-(5'-Phosphoribosyl)-5-amino-4-imidazolecarboxamide + L-Glutamate (R04558, EC 4.3.2.10). Catalysed by imidazole glycerol-phosphate synthase: VDAG_00021.
(6) D-erythro-1-(Imidazol-4-yl)glycerol 3-phosphate <=> 3-(Imidazol-4-yl)-2-oxopropyl phosphate. D-erythro-1-(Imidazol-4-yl)glycerol 3-phosphate <=> 3-(Imidazol-4-yl)-2-oxopropyl phosphate + H2O (R03457, EC 4.2.1.19). Catalysed by imidazoleglycerol-phosphate dehydratase: VDAG_08484.
(7) 3-(Imidazol-4-yl)-2-oxopropyl phosphate <=> L-Histidinol phosphate. L-Histidinol phosphate + 2-Oxoglutarate <=> 3-(Imidazol-4-yl)-2-oxopropyl phosphate + L-Glutamate (R03243, EC 2.6.1.9). Catalysed by histidinol-phosphate aminotransferase: VDAG_00599.
(8) L-Histidinol phosphate <=> L-Histidinol. L-Histidinol phosphate + H2O <=> L-Histidinol + Orthophosphate (R03013, EC 3.1.3.15). Catalysed by histidinol-phosphatase (PHP family): VDAG_10439.
(9) L-Histidinol <=> L-Histidinal. L-Histidinol + NAD+ <=> L-Histidinal + NADH + H+ (R03012, EC 1.1.1.23). Catalysed by phosphoribosyl-ATP pyrophosphohydrolase / phosphoribosyl-AMP cyclohydrolase / histidinol dehydrogenase: VDAG_06876.
(10) L-Histidinal <=> L-Histidine. L-Histidinal + H2O + NAD+ <=> L-Histidine + NADH + H+ (R01163, EC 1.1.1.23). Catalysed by phosphoribosyl-ATP pyrophosphohydrolase / phosphoribosyl-AMP cyclohydrolase / histidinol dehydrogenase: VDAG_06876.

Lysine biosynthesis, AAA pathway, 2-oxoglutarate => 2-aminoadipate => lysine (module M00030, complete in this genome):
(1) 2-Oxoglutarate + Acetyl-CoA <=> (R)-2-Hydroxybutane-1,2,4-tricarboxylate. Acetyl-CoA + H2O + 2-Oxoglutarate <=> (R)-2-Hydroxybutane-1,2,4-tricarboxylate + CoA (R00271, EC 2.3.3.14). Catalysed by homocitrate synthase: VDAG_01275, VDAG_06110.
(2) (R)-2-Hydroxybutane-1,2,4-tricarboxylate <=> (Z)-But-1-ene-1,2,4-tricarboxylate. (R)-2-Hydroxybutane-1,2,4-tricarboxylate <=> (Z)-But-1-ene-1,2,4-tricarboxylate + H2O (R03444, EC 4.2.1.-). Catalysed by homoaconitase: VDAG_00286.
(3) (Z)-But-1-ene-1,2,4-tricarboxylate <=> Homoisocitrate. Homoisocitrate <=> (Z)-But-1-ene-1,2,4-tricarboxylate + H2O (R04371, EC 4.2.1.36). Catalysed by homoaconitate hydratase: VDAG_08540.
(4) Homoisocitrate <=> 2-Oxoadipate. Homoisocitrate + NAD+ <=> 2-Oxoadipate + CO2 + NADH + H+ (R01934, EC 1.1.1.87). Catalysed by homoisocitrate dehydrogenase: VDAG_01116.
(5) 2-Oxoadipate <=> L-2-Aminoadipate. L-2-Aminoadipate + 2-Oxoglutarate <=> 2-Oxoadipate + L-Glutamate (R01939, EC 2.6.1.39). Catalysed by aromatic amino acid aminotransferase I / 2-aminoadipate transaminase: VDAG_04481.
(6) L-2-Aminoadipate <=> L-2-Aminoadipate adenylate. L-2-Aminoadipate + ATP <=> L-2-Aminoadipate adenylate + Diphosphate (R03098, EC 1.2.1.95). Catalysed by L-2-aminoadipate reductase: VDAG_07112.
(7) L-2-Aminoadipate adenylate <=> alpha-Aminoadipoyl-S-acyl enzyme. L-2-Aminoadipate adenylate + Holo-Lys2 <=> alpha-Aminoadipoyl-S-acyl enzyme + AMP (R04863, EC 1.2.1.95). Catalysed by L-2-aminoadipate reductase: VDAG_07112.
(8) alpha-Aminoadipoyl-S-acyl enzyme <=> L-2-Aminoadipate 6-semialdehyde. alpha-Aminoadipoyl-S-acyl enzyme + NADPH + H+ <=> L-2-Aminoadipate 6-semialdehyde + Holo-Lys2 + NADP+ (R04390, EC 1.2.1.95). Catalysed by L-2-aminoadipate reductase: VDAG_07112.
(9) L-2-Aminoadipate 6-semialdehyde <=> N6-(L-1,3-Dicarboxypropyl)-L-lysine. N6-(L-1,3-Dicarboxypropyl)-L-lysine + NADP+ + H2O <=> L-Glutamate + L-2-Aminoadipate 6-semialdehyde + NADPH + H+ (R02315, EC 1.5.1.10). Catalysed by saccharopine dehydrogenase (NADP+, L-glutamate forming): VDAG_01433.
